AGORA2 Staphylococcus aureus M0171: Fructose and mannose metabolism
Organism: Staphylococcus aureus M0171
6 reactions and 6 genes.

1. D-Fructose 1-Phosphate D-Glyceraldehyde-3-Phosphate-Lyase, EC 4.1.2.13
   D-Fructose 1-phosphate ⇌ Dihydroxyacetone phosphate + D-Glyceraldehyde  (cytosol)
   Genes: B953_RS17700
   Rhea 30854; KEGG R02568; MetaNetX MNXR99460

2. Hexokinase (D-Mannose:ATP), EC 2.7.1.1, 2.7.1.7
   ATP + D-Mannose → ADP + H+ + D-Mannose 6-phosphate  (cytosol)
   Rhea 11031; KEGG R01326; MetaNetX MNXR95795

3. Mannose-6-Phosphate Isomerase, EC 5.3.1.8
   D-Mannose 6-phosphate ⇌ D-Fructose 6-phosphate  (cytosol)
   Genes: B953_RS06655 or B953_RS17790
   KEGG R01819; MetaNetX MNXR101382

4. mannitol-1-phosphate 5-dehydrogenase, EC 1.1.1.17
   D-Mannitol 1-phosphate + NAD+ ⇌ D-Fructose 6-phosphate + H+ + NADH  (cytosol)
   Genes: B953_RS04260
   MetaNetX MNXR83262

5. Phosphomannomutase, EC 5.4.2.8
   D-Mannose 1-phosphate ⇌ D-Mannose 6-phosphate  (cytosol)
   Genes: B953_RS05905
   Rhea 11143; KEGG R01818; MetaNetX MNXR101729

6. Hexokinase (D-Fructose:ATP), EC 2.7.1.1, 2.7.1.4
   ATP + D-Fructose → ADP + D-Fructose 6-phosphate + H+  (cytosol)
   Genes: B953_RS17255
   KEGG R00867; MetaNetX MNXR100614